Hyphomicrobium-nitrativorans (paromita98/RECONSTRUCTION-OF-GENOME-SCALE-METABOLIC-MODEL): iso-bile acids biosynthesis I
Organism: Hyphomicrobium nitrativorans
8 reactions.

1. 3alpha-Hydroxy-5beta-cholanate:NAD+ oxidoreductase (rxn02890_c0), EC 1.1.1.52
   NAD + Lithocholate <=> H+ + NADH + 3-Oxo-5beta-cholanate  (cytosol)
   KEGG R04139; MetaNetX MNXR108682

2. 3beta-hydroxycholanate 3-dehydrogenase (NAD+) forming isoLCA (rxn41954_c0), EC 1.1.1.391
   NAD + Isolithocholate <=> H+ + NADH + 3-Oxo-5beta-cholanate  (cytosol)

3. 3,7,12-trioxo-5beta-cholanate dehydrogenase (rxn21854_c0), EC 1.1.1.52
   NAD + Cholate <=> H+ + NADH + (5beta,7alpha,12alpha)-7,12-dihydroxy-3-oxocholan-24-oate  (cytosol)

4. 3beta-hydroxysteroid dehydrogenase (rxn21855_c0), EC 1.1.1.391
   H+ + NADH + (5beta,7alpha,12alpha)-7,12-dihydroxy-3-oxocholan-24-oate <=> NAD + (3beta,5beta,7alpha,12alpha)-3,7,12-trihydroxycholan-24-oate  (cytosol)

5. 3beta-hydroxycholanate 3-dehydrogenase (NAD+) forming isoDCA (rxn42927_c0)
   NAD + 3beta,12alpha-dihydroxy-5beta-cholan-24-oate <=> H+ + NADH + (5beta,12alpha)-12-hydroxy-3-oxocholan-24-oate  (cytosol)

6. 3alpha-hydroxycholanate dehydrogenase (NAD+) utilizing DCA (rxn45097_c0), EC 1.1.1.52
   NAD + Deoxycholate <=> H+ + NADH + (5beta,12alpha)-12-hydroxy-3-oxocholan-24-oate  (cytosol)

7. 3-alpha hydroxysteroid dehydrogenase, NAD+ dependent (rxn90075_c0), EC 1.1.1.52
   NAD [cytosol] + Cholate [extracellular space] <=> H+ [cytosol] + NADH [cytosol] + (5beta,7alpha,12alpha)-7,12-dihydroxy-3-oxocholan-24-oate [extracellular space]

8. 3-beta hydroxysteroid dehydrogenase, NAD+ dependent (rxn90076_c0), EC 1.1.1.391
   H+ [cytosol] + NADH [cytosol] + (5beta,7alpha,12alpha)-7,12-dihydroxy-3-oxocholan-24-oate [extracellular space] <=> NAD [cytosol] + (3beta,5beta,7alpha,12alpha)-3,7,12-trihydroxycholan-24-oate [extracellular space]